One subsystem of SRR9220115.asm1 (Gibbons-Lab/2021_microbiome_course_data), a genome-scale metabolic model of an organism or community that the file does not name: 10 reactions and 8 genes.
The model file names no subsystems; reactions are grouped by the subsystem or pathway that their identifiers have in BiGG, VMH, KEGG or MetaCyc, so a group may be only a fragment of its pathway.

1. 6-phospho-beta-galactosidase
   H2O + Lactose-6-phosphate ⇌ D-Galactose 6-phosphate + Beta-D-Glucose  (cytosol)
   Genes: k141_34_55

2. ATP D-glucose 6-phosphotransferase
   ATP + Beta-D-Glucose → ADP + Beta D glucose 6 phosphate + H+  (cytosol)
   Genes: k141_269_30

3. Arbutin 6-phosphate glucohydrolase
   Arbutin 6-phosphate + H2O → Beta D glucose 6 phosphate + Hydroquinone  (cytosol)
   Genes: k141_90_24

4. Acetate CoA ligase AMP-forming
   Acetate + ATP → Acetyl adenylate + Diphosphate  (cytosol)
   Genes: k141_63_113

5. Acetyl adenylate CoA ligase AMP-forming
   Acetyl adenylate + CoA ⇌ Acetyl-CoA + AMP  (cytosol)
   Genes: k141_63_113

6. Hexokinase (D-glucose:ATP)
   ATP + D-Glucose → ADP + D-Glucose 6-phosphate + H+  (cytosol)
   Genes: k141_269_30

7. Hexokinase (D-fructose:ATP)
   ATP + D-Fructose → ADP + D-Fructose 6-phosphate + H+  (cytosol)
   Genes: k141_218_24

8. NAD synthase (nh3)
   ATP + Deamino-NAD+ + Ammonium → AMP + NAD+ + Diphosphate + H+  (cytosol)
   Genes: k141_63_49

9. Ribokinase reversible
   ATP + D-Ribose → ADP + Alpha-D-Ribose 5-phosphate + H+  (cytosol)
   Genes: k141_56_6

10. Tagatose-6-phosphate kinase
   ATP + D-Tagatose 6-phosphate → ADP + D-Tagatose 1,6-biphosphate + H+  (cytosol)
   Genes: k141_218_22

Subsystem: Carbohydrate Metabolism